One subsystem of Path2Models BMID000000142671, a genome-scale metabolic model of Bacillus subtilis BEST7613: 2 reactions and 1 gene.
The model assigns no subsystems; reactions are grouped by the KEGG pathway of their KEGG reaction, so a group may be only a fragment of its pathway. Arrows are two-way because the pipeline did not curate directions.

1. 4-fluoromuconolactone lactonohydrolase, EC 3.1.1.45
   H2O + 4-Fluoromuconolactone <=> 2 H(+) + maleylacetate + fluoride  (intracellular)
   Genes: BEST7613_1977
   KEGG R08121

2. 5-fluoromuconolactone lactonohydrolase, EC 3.1.1.45
   H2O + 5-Fluoromuconolactone <=> 2 H(+) + maleylacetate + fluoride  (intracellular)
   Genes: BEST7613_1977
   KEGG R08120

Subsystem: Fluorobenzoate degradation